AAA041L13 (joshamilton/Hamilton_acI_2017): Folate biosynthesis
Organism: an organism or community that the file does not name
11 reactions and 7 genes.
The model file names no subsystems; reactions are grouped by the subsystem or pathway that their identifiers have in BiGG, VMH, KEGG or MetaCyc, so a group may be only a fragment of its pathway.

1. GTP 7,8-8,9-dihydrolase, EC 3.5.4.16
   GTP -> Formamidopyrimidine nucleoside triphosphate  (cytosol)
   Genes: AAA041L13_CDS_2790 or AAA041L13_CDS_832

2. Formamidopyrimidine nucleoside triphosphate 7,8-8,9-dihydrolase, EC 3.5.4.16
   Formamidopyrimidine nucleoside triphosphate <-> Formate + 2,5-Diaminopyrimidine nucleoside triphosphate  (cytosol)
   Genes: AAA041L13_CDS_2790 or AAA041L13_CDS_832

3. GTP 7,8-8,9-dihydrolase, EC 3.5.4.16
   2,5-Diaminopyrimidine nucleoside triphosphate <-> 2,5-Diamino-6-(5'-triphosphoryl-3',4'-trihydroxy-2'-oxopentyl)- amino-4-oxopyrimidine  (cytosol)
   Genes: AAA041L13_CDS_2790 or AAA041L13_CDS_832

4. 2-Amino-4-hydroxy-6-(erythro-1,2,3-trihydroxypropyl), EC 3.5.4.16
   2,5-Diamino-6-(5'-triphosphoryl-3',4'-trihydroxy-2'-oxopentyl)- amino-4-oxopyrimidine -> 7,8-Dihydroneopterin 3'-triphosphate  (cytosol)
   Genes: AAA041L13_CDS_2790 or AAA041L13_CDS_832

5. Tetrahydrofolate:L-glutamate gamma-ligase (ADP-forming), EC 6.3.2.17
   L-Glutamate + Tetrahydrofolate -> THF-L-glutamate  (cytosol)
   Genes: AAA041L13_CDS_1478 and AAA041L13_CDS_1478

6. 2-Amino-4-hydroxy-6-(D-erythro-1,2,3-trihydroxypropyl)-7,8-, EC 4.1.2.25
   Dihydroneopterin <-> Glycolaldehyde + 6-hydroxymethyl dihydropterin  (cytosol)
   Genes: AAA041L13_CDS_2622

7. 2-Amino-4-hydroxy-6-hydroxymethyl-7,8-dihydropteridine:4-, EC 2.5.1.15
   ABEE + 6-hydroxymethyl dihydropterin <-> Dihydropteroate  (cytosol)
   Genes: AAA041L13_CDS_2288

8. 7,8-dihydropteroate:L-glutamate ligase (ADP-forming), EC 6.3.2.12, 6.3.2.17
   L-Glutamate + Dihydropteroate -> Dihydrofolate  (cytosol)
   Genes: AAA041L13_CDS_1478 and AAA041L13_CDS_1478

9. ATP:2-amino-4-hydroxy-6-hydroxymethyl-7,8-dihydropteridine, EC 2.7.6.3
   6-hydroxymethyl dihydropterin <-> 2-Amino-4-hydroxy-6-hydroxymethyl-7-8-dihydropteridinediphosphate  (cytosol)
   Genes: AAA041L13_CDS_2286

10. 2-Amino-4-hydroxy-6-hydroxymethyl-7,8-dihydropteridine-, EC 2.5.1.15
   ABEE + 2-Amino-4-hydroxy-6-hydroxymethyl-7-8-dihydropteridinediphosphate -> Dihydropteroate  (cytosol)
   Genes: AAA041L13_CDS_2288

11. chorismate:L-glutamine aminotransferase, EC 2.6.1.85
   Chorismate <-> ADC  (cytosol)
   Genes: AAA041L13_CDS_2345 or AAA041L13_CDS_2345

Genes: AAA041L13_CDS_2790, AAA041L13_CDS_832, AAA041L13_CDS_1478, AAA041L13_CDS_2288, AAA041L13_CDS_2622, AAA041L13_CDS_2286, AAA041L13_CDS_2345